Aliivibrio_salmonicida_A_A32_bc76_testmultiplegenomes (TheMEMOLab/SalmonMicrobialGenomeAtlas_SMGA): Urea cycle
Organism: Aliivibrio salmonicida
6 reactions and 23 genes.

1. N-acetylglutamate synthase (ACGS), EC 2.3.1.1
   Acetyl-CoA + L-glutamate → N-acetyl-L-glutamate(2-) + CoA + H+  (cytosol)
   Genes: (Aliivibrio_salmonicida_A_A32_bc76__testmultiplegenomes.RAST.CDS.570 or Aliivibrio_salmonicida_A_A32_bc76__testmultiplegenomes.RAST.CDS.2571 or Aliivibrio_salmonicida_A_A32_bc76__testmultiplegenomes.RAST.CDS.571) or (Aliivibrio_salmonicida_A_A32_bc76__testmultiplegenomes.RAST.CDS.1380 or Aliivibrio_salmonicida_A_A32_bc76__testmultiplegenomes.RAST.CDS.1306 or Aliivibrio_salmonicida_A_A32_bc76__testmultiplegenomes.RAST.CDS.1711 or Aliivibrio_salmonicida_A_A32_bc76__testmultiplegenomes.RAST.CDS.3330 or Aliivibrio_salmonicida_A_A32_bc76__testmultiplegenomes.RAST.CDS.3437 or Aliivibrio_salmonicida_A_A32_bc76__testmultiplegenomes.RAST.CDS.1350 or Aliivibrio_salmonicida_A_A32_bc76__testmultiplegenomes.RAST.CDS.3324 or Aliivibrio_salmonicida_A_A32_bc76__testmultiplegenomes.RAST.CDS.3931 or Aliivibrio_salmonicida_A_A32_bc76__testmultiplegenomes.RAST.CDS.3320 or Aliivibrio_salmonicida_A_A32_bc76__testmultiplegenomes.RAST.CDS.3354 or Aliivibrio_salmonicida_A_A32_bc76__testmultiplegenomes.RAST.CDS.3396 or Aliivibrio_salmonicida_A_A32_bc76__testmultiplegenomes.RAST.CDS.1302 or Aliivibrio_salmonicida_A_A32_bc76__testmultiplegenomes.RAST.CDS.3353 or Aliivibrio_salmonicida_A_A32_bc76__testmultiplegenomes.RAST.CDS.3322 or Aliivibrio_salmonicida_A_A32_bc76__testmultiplegenomes.RAST.CDS.3403 or Aliivibrio_salmonicida_A_A32_bc76__testmultiplegenomes.RAST.CDS.3328)

2. Acetylornithine deacetylase, reversible (ACODAr)
   N(2)-acetyl-L-ornithine + H2O ⇌ Acetate + Ornithine  (cytosol)
   Genes: Aliivibrio_salmonicida_A_A32_bc76__testmultiplegenomes.RAST.CDS.2575

3. ornithine carbamoyltransferase (OCBT), EC 2.1.3.3
   Carbamoyl phosphate + Ornithine ⇌ L-citrulline + H+ + phosphate  (cytosol)
   Genes: Aliivibrio_salmonicida_A_A32_bc76__testmultiplegenomes.RAST.CDS.391

4. Ornithine Decarboxylase (ORNDC), EC 4.1.1.17
   H+ + Ornithine → CO2 + Putrescine  (cytosol)
   Genes: Aliivibrio_salmonicida_A_A32_bc76__testmultiplegenomes.RAST.CDS.3706

5. N-acetyl-g-glutamyl-phosphate reductase (AGPR), EC 1.2.1.38
   2-acetamido-5-oxopentanoate + NADP+ + phosphate ⇌ N-acetyl-L-gamma-glutamyl phosphate(3-) + H+ + NADPH  (cytosol)
   Genes: Aliivibrio_salmonicida_A_A32_bc76__testmultiplegenomes.RAST.CDS.2574

6. L-Glutamate 5-Semialdehyde Dehydratase (Spontaneous) (G5SADs)
   L-Glutamate 5-semialdehyde → 1-Pyrroline-5-carboxylate + H2O + H+  (cytosol)